One subsystem of AGORA2 Escherichia coli FRIK2001, a genome-scale metabolic model of Escherichia coli FRIK2001, version 2.01: 18 reactions and 32 genes.

1. 2-Hydroxybutyrate:NAD+ Oxidoreductase, EC 1.1.1.27
   2-Hydroxybutyrate + NAD+ <-> 2-Oxobutanoate + H+ + NADH  (cytosol)
   Genes: BD69_RS25895
   Rhea 36374; KEGG R01000; MetaNetX MNXR94796

2. 2-Oxobutanoate formate lyase, EC 2.3.1.54
   2-Oxobutanoate + CoA -> Formate + Propanoyl-CoA  (cytosol)
   Genes: (BD69_RS23295 or BD69_RS28025) or BD69_RS23295
   MetaNetX MNXR3938

3. 2-Methylcitrate Synthase, EC 2.3.3.5
   H2O + Oxaloacetate + Propanoyl-CoA -> 2-methylcitrate(3-) + CoA + H+  (cytosol)
   Genes: (BD69_RS04540 or WP_001285914.1) or BD69_RS28310
   Rhea 23783; KEGG R00931; MetaNetX MNXR101417

4. 2-methylcitrate dehydratase, EC 4.2.1.79
   2-methylcitrate(3-) -> (Z)-but-2-ene-1,2,3-tricarboxylate + H2O  (cytosol)
   Genes: WP_001275870.1 or BD69_RS04545
   MetaNetX MNXR33677

5. 2-methylisocitrate dehydratase, EC 4.2.1.99
   (Z)-but-2-ene-1,2,3-tricarboxylate + H2O -> (2S,3R)-3-hydroxybutane-1,2,3-tricarboxylate  (cytosol)

6. methylisocitrate lyase, EC 4.1.3.30
   (2S,3R)-3-hydroxybutane-1,2,3-tricarboxylate <-> Pyruvate + Succinate  (cytosol)
   Genes: WP_000052201.1 or BD69_RS04535
   MetaNetX MNXR3442

7. Malonyl CoA pyruvate carboxytransferase
   Malonyl-CoA + Pyruvate <-> Acetyl-CoA + Oxaloacetate  (cytosol)
   Genes: BD69_RS01560
   MetaNetX MNXR14578

8. S 2 Methyl 3 oxopropanoyl CoA pyruvate carboxyltransferase
   (S)-methylmalonyl-CoA(5-) + Pyruvate <-> Oxaloacetate + Propanoyl-CoA  (cytosol)
   Genes: BD69_RS01560
   MetaNetX MNXR84576

9. Propanoyl-CoA:acetyl-CoA C-acyltransferase
   choloyl-CoA(4-) + Propanoyl-CoA <-> 3alpha,7alpha,12alpha-trihydroxy-24-oxo-5beta-cholestan-26-oyl-CoA(4-) + CoA  (cytosol)
   Genes: WP_001301800.1 or BD69_RS04585

10. Phosphate acetyltransferase, EC 2.3.1.8
   phosphate + Propanoyl-CoA -> CoA + Propanoyl phosphate  (cytosol)
   Genes: WP_000582946.1 or WP_000086716.1 or BD69_RS19065
   MetaNetX MNXR4501

11. Propionate kinase, EC 2.7.2.1
   ADP + Propanoyl phosphate <-> ATP + Propionate  (cytosol)
   Genes: (BD69_RS23300 or BD69_RS19060 or WP_000095707.1) or (WP_001301837.1 or BD69_RS23300) or (BD69_RS23300 or WP_001301837.1)
   MetaNetX MNXR4375

12. Acetate Coenzyme A Ligase (ADP-Forming), EC 6.2.1.13
   ATP + CoA + Propionate -> ADP + phosphate + Propanoyl-CoA  (cytosol)
   Genes: (WP_000010271.1 or BD69_RS04550) and (BD69_RS00640 or WP_000078217.1)
   MetaNetX MNXR95221

13. Acetyl Coenzyme A Synthase (Propionate), EC 6.2.1.17
   ATP + CoA + Propionate -> AMP + Propanoyl-CoA + Diphosphate  (cytosol)
   Genes: WP_000010271.1 or BD69_RS04550
   MetaNetX MNXR95222

14. 3-Hydroxypropionate Dehydrogenase, EC 1.1.1.59
   3-hydroxypropionate + NAD+ <-> H+ + 3-oxopropanoate + NADH  (cytosol)
   Genes: BD69_RS13735
   MetaNetX MNXR161

15. 3-Oxopropanoate:NADP+ oxidoreductase (decarboxylating, CoA-acetylating)
   CoA + 3-oxopropanoate + NADP+ <-> H+ + Malonyl-CoA + NADPH  (cytosol)
   Genes: WP_000799956.1 or BD69_RS24805
   MetaNetX MNXR8994

16. Acetoacetyl Coenzyme A:Acetate Coa-Transferase, EC 6.2.1.16
   Acetoacetate + ATP + CoA -> Acetoacetyl-CoA + AMP + Diphosphate  (cytosol)
   Genes: unknown gene and (WP_000954308.1 or BD69_RS15465)
   Rhea 16120; KEGG R01357; MetaNetX MNXR95136

17. ATP:branched-chain-fatty-acid 1-phosphotransferase
   ATP + H+ + Isobutyrate, 2-Methylpropanoate <-> 2-Methylpropanoyl phosphate + ADP  (cytosol)
   Genes: WP_001290322.1

18. Methylmalonyl-CoA mutase, EC 5.4.99.2
   Succinyl-CoA <-> (R)-methylmalonyl-CoA(5-)  (cytosol)
   Genes: BD69_RS22260 or WP_000064252.1
   MetaNetX MNXR3604

Genes: BD69_RS25895, BD69_RS13735, WP_000954308.1, BD69_RS15465, WP_000010271.1, BD69_RS04550, BD69_RS00640, WP_000078217.1, WP_001290322.1, BD69_RS01560, WP_001275870.1, BD69_RS04545, WP_000052201.1, BD69_RS04535, BD69_RS04540, WP_001285914.1, BD69_RS28310, BD69_RS22260, WP_000064252.1, WP_000799956.1, BD69_RS24805, BD69_RS23295, BD69_RS28025, BD69_RS23300, BD69_RS19060, WP_000095707.1, WP_001301837.1, WP_001301800.1, BD69_RS04585, WP_000582946.1, WP_000086716.1, BD69_RS19065

Subsystem: Propanoate metabolism